Pathway: Biosynthesis of amino acids - Nocardia arthritidis
KEGG pathway nah01230
Organism: Nocardia arthritidis (Prokaryotes > Bacteria > Actinomycetota > Nocardia)
Genes are placed on KEGG's reference pathway by orthology. The organism may not use every step.
Only part of this genome's gene assignments is listed here.
Class: Pathway map

This map presents a modular architecture of the biosynthesis pathways of twenty amino acids, which may be viewed as consisting of the core part and its extensions. The core part is the KEGG module for conversion of three-carbon compounds from glyceraldehyde-3P to pyruvate, together with the pathways around serine and glycine. This KEGG module is the most conserved one in the KEGG MODULE database and is found in almost all the completely sequenced genomes. The extensions are the pathways containing the reaction modules RM001, RM033, RM032, and RM002 for biosynthesis of branched-chain amino acids (left) and basic amino acids (bottom), and the pathways for biosynthesis of histidine and aromatic amino acids (top right). It is interesting to note that the so-called essential amino acids that cannot be synthesized in human and other organisms generally appear in these extensions. Furthermore, the bottom extension of basic amino acids appears to be most divergent containing multiple pathways for lysine biosynthesis and multiple gene sets for arginine biosynthesis.

## Valine/isoleucine biosynthesis, pyruvate => valine / 2-oxobutanoate => isoleucine (module M00019, complete in this genome)
Step 1: Pyruvate => (S)-2-Acetolactate. (S)-2-Acetolactate + CO2 <=> 2 Pyruvate (R00226, EC 2.2.1.6). Catalysed by acetolactate synthase I/II/III large subunit: F5544_09815, F5544_32060, F5544_34535, F5544_44430; acetolactate synthase I/III small subunit: ilvN (F5544_34530).
Step 2: (S)-2-Acetolactate <=> 3-Hydroxy-3-methyl-2-oxobutanoic acid (R05071, EC 1.1.1.86). Catalysed by ketol-acid reductoisomerase: ilvC (F5544_34525).
Step 3: 3-Hydroxy-3-methyl-2-oxobutanoic acid => (R)-2,3-Dihydroxy-3-methylbutanoate. (R)-2,3-Dihydroxy-3-methylbutanoate + NADP+ <=> 3-Hydroxy-3-methyl-2-oxobutanoic acid + NADPH + H+ (R04440, EC 1.1.1.86). Catalysed by ketol-acid reductoisomerase: ilvC.
- Alternative to steps 2-3: (S)-2-Acetolactate => (R)-2,3-Dihydroxy-3-methylbutanoate. (R)-2,3-Dihydroxy-3-methylbutanoate + NADP+ <=> (S)-2-Acetolactate + NADPH + H+ (R04439, EC 1.1.1.86). Catalysed by ketol-acid reductoisomerase: ilvC.
Step 4: (R)-2,3-Dihydroxy-3-methylbutanoate => 3-Methyl-2-oxobutanoic acid. (R)-2,3-Dihydroxy-3-methylbutanoate <=> 3-Methyl-2-oxobutanoic acid + H2O (R04441, EC 4.2.1.9). Catalysed by dihydroxy-acid dehydratase: ilvD (F5544_34545).
Step 5: 3-Methyl-2-oxobutanoic acid <=> L-Valine. L-Valine + 2-Oxoglutarate <=> 3-Methyl-2-oxobutanoic acid + L-Glutamate (R01214, EC 2.6.1.42). Catalysed by branched-chain amino acid aminotransferase: F5544_10515, F5544_14885.
Step 6: New starting compound: 2-Oxobutanoate => (S)-2-Aceto-2-hydroxybutanoate. Pyruvate + 2-Oxobutanoate <=> (S)-2-Aceto-2-hydroxybutanoate + CO2 (R08648, EC 2.2.1.6). Catalysed by acetolactate synthase I/II/III large subunit: F5544_09815, F5544_32060, F5544_34535, F5544_44430; acetolactate synthase I/III small subunit: ilvN.
Step 7: (S)-2-Aceto-2-hydroxybutanoate <=> (R)-3-Hydroxy-3-methyl-2-oxopentanoate (R05069, EC 1.1.1.86). Catalysed by ketol-acid reductoisomerase: ilvC.
Step 8: (R)-3-Hydroxy-3-methyl-2-oxopentanoate => (R)-2,3-Dihydroxy-3-methylpentanoate. (R)-2,3-Dihydroxy-3-methylpentanoate + NADP+ <=> (R)-3-Hydroxy-3-methyl-2-oxopentanoate + NADPH + H+ (R05068, EC 1.1.1.86). Catalysed by ketol-acid reductoisomerase: ilvC.
Step 9: (R)-2,3-Dihydroxy-3-methylpentanoate => (S)-3-Methyl-2-oxopentanoic acid. (R)-2,3-Dihydroxy-3-methylpentanoate <=> (S)-3-Methyl-2-oxopentanoic acid + H2O (R05070, EC 4.2.1.9). Catalysed by dihydroxy-acid dehydratase: ilvD.
Step 10: (S)-3-Methyl-2-oxopentanoic acid <=> L-Isoleucine. L-Isoleucine + 2-Oxoglutarate <=> (S)-3-Methyl-2-oxopentanoic acid + L-Glutamate (R02199, EC 2.6.1.42). Catalysed by branched-chain amino acid aminotransferase: F5544_10515, F5544_14885.

## Lysine biosynthesis, succinyl-DAP pathway, aspartate => lysine (module M00016, complete in this genome)
Step 1: L-Aspartate => 4-Phospho-L-aspartate. ATP + L-Aspartate <=> ADP + 4-Phospho-L-aspartate (R00480, EC 2.7.2.4). Catalysed by aspartate kinase: F5544_01770.
Step 2: 4-Phospho-L-aspartate => L-Aspartate 4-semialdehyde. L-Aspartate 4-semialdehyde + Orthophosphate + NADP+ <=> 4-Phospho-L-aspartate + NADPH + H+ (R02291, EC 1.2.1.11). Catalysed by aspartate-semialdehyde dehydrogenase: F5544_01775.
Step 3: L-Aspartate 4-semialdehyde => (2S,4S)-4-Hydroxy-2,3,4,5-tetrahydrodipicolinate. L-Aspartate 4-semialdehyde + Pyruvate <=> (2S,4S)-4-Hydroxy-2,3,4,5-tetrahydrodipicolinate + H2O (R10147, EC 4.3.3.7). Catalysed by 4-hydroxy-tetrahydrodipicolinate synthase: F5544_14140, F5544_18230, dapA (F5544_18940), F5544_19630, dapA (F5544_32175).
Step 4: (2S,4S)-4-Hydroxy-2,3,4,5-tetrahydrodipicolinate => 2,3,4,5-Tetrahydrodipicolinate. 2,3,4,5-Tetrahydrodipicolinate + NAD+ + H2O <=> (2S,4S)-4-Hydroxy-2,3,4,5-tetrahydrodipicolinate + NADH + H+ (R04198, EC 1.17.1.8). Catalysed by 4-hydroxy-tetrahydrodipicolinate reductase: F5544_32215, F5544_32220. Alternatively: 2,3,4,5-Tetrahydrodipicolinate + NADP+ + H2O <=> (2S,4S)-4-Hydroxy-2,3,4,5-tetrahydrodipicolinate + NADPH + H+ (R04199, EC 1.17.1.8). Catalysed by 4-hydroxy-tetrahydrodipicolinate reductase: F5544_32215, F5544_32220.
Step 5: 2,3,4,5-Tetrahydrodipicolinate => N-Succinyl-2-L-amino-6-oxoheptanedioate. Succinyl-CoA + 2,3,4,5-Tetrahydrodipicolinate + H2O <=> CoA + N-Succinyl-2-L-amino-6-oxoheptanedioate (R04365, EC 2.3.1.117). Catalysed by 2,3,4,5-tetrahydropyridine-2,6-dicarboxylate N-succinyltransferase: dapD (F5544_37815).
Step 6: N-Succinyl-2-L-amino-6-oxoheptanedioate => N-Succinyl-LL-2,6-diaminoheptanedioate. N-Succinyl-LL-2,6-diaminoheptanedioate + 2-Oxoglutarate <=> N-Succinyl-2-L-amino-6-oxoheptanedioate + L-Glutamate (R04475, EC 2.6.1.17). Catalysed by acetylornithine/N-succinyldiaminopimelate aminotransferase: F5544_16640; N-succinyldiaminopimelate aminotransferase: F5544_03465, F5544_10535, F5544_39190.
Step 7: N-Succinyl-LL-2,6-diaminoheptanedioate => LL-2,6-Diaminoheptanedioate. N-Succinyl-LL-2,6-diaminoheptanedioate + H2O <=> Succinate + LL-2,6-Diaminoheptanedioate (R02734, EC 3.5.1.18). Catalysed by succinyl-diaminopimelate desuccinylase: F5544_37810.
Step 8: LL-2,6-Diaminoheptanedioate <=> meso-2,6-Diaminoheptanedioate (R02735, EC 5.1.1.7). Catalysed by diaminopimelate epimerase: F5544_30140.
Step 9: meso-2,6-Diaminoheptanedioate => L-Lysine. meso-2,6-Diaminoheptanedioate <=> L-Lysine + CO2 (R00451, EC 4.1.1.20). Catalysed by diaminopimelate decarboxylase: lysA (F5544_07465), lysA (F5544_10175), F5544_18020, F5544_21070, F5544_39360.

## Histidine biosynthesis, PRPP => histidine (module M00026, complete in this genome)
Step 1: 5-Phospho-alpha-D-ribose 1-diphosphate => 1-(5-Phospho-D-ribosyl)-ATP. 1-(5-Phospho-D-ribosyl)-ATP + Diphosphate <=> ATP + 5-Phospho-alpha-D-ribose 1-diphosphate (R01071, EC 2.4.2.17). Catalysed by ATP phosphoribosyltransferase: F5544_26740.
Step 2: 1-(5-Phospho-D-ribosyl)-ATP => Phosphoribosyl-AMP. 1-(5-Phospho-D-ribosyl)-ATP + H2O <=> Phosphoribosyl-AMP + Diphosphate (R04035, EC 3.6.1.31). Catalysed by phosphoribosyl-ATP pyrophosphohydrolase: F5544_26745.
Step 3: Phosphoribosyl-AMP => 5-(5-Phospho-D-ribosylaminoformimino)-1-(5-phosphoribosyl)-imidazole-4-carboxamide. Phosphoribosyl-AMP + H2O <=> 5-(5-Phospho-D-ribosylaminoformimino)-1-(5-phosphoribosyl)-imidazole-4-carboxamide (R04037, EC 3.5.4.19). Catalysed by phosphoribosyl-AMP cyclohydrolase: hisI (F5544_15900).
Step 4: 5-(5-Phospho-D-ribosylaminoformimino)-1-(5-phosphoribosyl)-imidazole-4-carboxamide <=> N-(5'-Phospho-D-1'-ribulosylformimino)-5-amino-1-(5''-phospho-D-ribosyl)-4-imidazolecarboxamide (R04640, EC 5.3.1.16). Catalysed by phosphoribosyl isomerase A: priA (F5544_15880).
Step 5: N-(5'-Phospho-D-1'-ribulosylformimino)-5-amino-1-(5''-phospho-D-ribosyl)-4-imidazolecarboxamide => D-erythro-1-(Imidazol-4-yl)glycerol 3-phosphate. N-(5'-Phospho-D-1'-ribulosylformimino)-5-amino-1-(5''-phospho-D-ribosyl)-4-imidazolecarboxamide + L-Glutamine <=> D-erythro-1-(Imidazol-4-yl)glycerol 3-phosphate + 1-(5'-Phosphoribosyl)-5-amino-4-imidazolecarboxamide + L-Glutamate (R04558, EC 4.3.2.10). Catalysed by imidazole glycerol-phosphate synthase subunit HisF: hisF (F5544_15890); imidazole glycerol-phosphate synthase subunit HisH: hisH (F5544_15870).
Step 6: D-erythro-1-(Imidazol-4-yl)glycerol 3-phosphate => 3-(Imidazol-4-yl)-2-oxopropyl phosphate. D-erythro-1-(Imidazol-4-yl)glycerol 3-phosphate <=> 3-(Imidazol-4-yl)-2-oxopropyl phosphate + H2O (R03457, EC 4.2.1.19). Catalysed by imidazoleglycerol-phosphate dehydratase: hisB (F5544_15865).
Step 7: 3-(Imidazol-4-yl)-2-oxopropyl phosphate => L-Histidinol phosphate. L-Histidinol phosphate + 2-Oxoglutarate <=> 3-(Imidazol-4-yl)-2-oxopropyl phosphate + L-Glutamate (R03243, EC 2.6.1.9). Catalysed by histidinol-phosphate aminotransferase: hisC (F5544_01130), F5544_14520, F5544_15860, F5544_21405, F5544_24260, F5544_44445.
Step 8: L-Histidinol phosphate => L-Histidinol. L-Histidinol phosphate + H2O <=> L-Histidinol + Orthophosphate (R03013, EC 3.1.3.15). Catalysed by histidinol-phosphatase: F5544_24745, hisN (F5544_36140).
Step 9: L-Histidinol => L-Histidinal. L-Histidinol + NAD+ <=> L-Histidinal + NADH + H+ (R03012, EC 1.1.1.23). Catalysed by histidinol dehydrogenase: hisD (F5544_15855).
Step 10: L-Histidinal => L-Histidine. L-Histidinal + H2O + NAD+ <=> L-Histidine + NADH + H+ (R01163, EC 1.1.1.23). Catalysed by histidinol dehydrogenase: hisD.

## Glycolysis, core module involving three-carbon compounds (module M00002, complete in this genome)
Step 1: Glycerone phosphate <=> D-Glyceraldehyde 3-phosphate. D-Glyceraldehyde 3-phosphate <=> Glycerone phosphate (R01015, EC 5.3.1.1). Catalysed by triosephosphate isomerase (TIM): F5544_27700.
Step 2: D-Glyceraldehyde 3-phosphate <=> 3-Phospho-D-glyceroyl phosphate. D-Glyceraldehyde 3-phosphate + Orthophosphate + NAD+ <=> 3-Phospho-D-glyceroyl phosphate + NADH + H+ (R01061, EC 1.2.1.12). Catalysed by glyceraldehyde 3-phosphate dehydrogenase (phosphorylating): gap (F5544_19085), gap (F5544_27710).
Step 3: 3-Phospho-D-glyceroyl phosphate <=> 3-Phospho-D-glycerate. ATP + 3-Phospho-D-glycerate <=> ADP + 3-Phospho-D-glyceroyl phosphate (R01512, EC 2.7.2.3). Catalysed by phosphoglycerate kinase: pgk (F5544_27705).
Step 4: 3-Phospho-D-glycerate <=> 2-Phospho-D-glycerate. 2-Phospho-D-glycerate <=> 3-Phospho-D-glycerate (R01518, EC 5.4.2.11). Catalysed by 2,3-bisphosphoglycerate-dependent phosphoglycerate mutase: F5544_41450.
Step 5: 2-Phospho-D-glycerate <=> Phosphoenolpyruvate. 2-Phospho-D-glycerate <=> Phosphoenolpyruvate + H2O (R00658, EC 4.2.1.11). Catalysed by enolase 1/2/3: F5544_39320.
Step 6: Phosphoenolpyruvate => Pyruvate. ATP + Pyruvate <=> ADP + Phosphoenolpyruvate (R00200, EC 2.7.1.40). Catalysed by pyruvate kinase: pyk (F5544_15970).

## Threonine biosynthesis, aspartate => homoserine => threonine (module M00018, complete in this genome)
Step 1: L-Aspartate => 4-Phospho-L-aspartate. Reaction R00480 (F5544_01770), as in step 1 of module M00016.
Step 2: 4-Phospho-L-aspartate => L-Aspartate 4-semialdehyde. Reaction R02291 (F5544_01775), as in step 2 of module M00016.
Step 3: L-Aspartate 4-semialdehyde => L-Homoserine. L-Homoserine + NAD+ <=> L-Aspartate 4-semialdehyde + NADH + H+ (R01773, EC 1.1.1.3). Catalysed by homoserine dehydrogenase: F5544_07470. Alternatively: L-Homoserine + NADP+ <=> L-Aspartate 4-semialdehyde + NADPH + H+ (R01775, EC 1.1.1.3). Catalysed by homoserine dehydrogenase: F5544_07470.
Step 4: L-Homoserine => O-Phospho-L-homoserine. ATP + L-Homoserine <=> ADP + O-Phospho-L-homoserine (R01771, EC 2.7.1.39). Catalysed by homoserine kinase: F5544_07480.
Step 5: O-Phospho-L-homoserine => L-Threonine. O-Phospho-L-homoserine + H2O <=> L-Threonine + Orthophosphate (R01466, EC 4.2.3.1). Catalysed by threonine synthase: F5544_07475.

## Ornithine biosynthesis, glutamate => ornithine (module M00028, complete in this genome)
Step 1: L-Glutamate => N-Acetyl-L-glutamate. Acetyl-CoA + L-Glutamate <=> CoA + N-Acetyl-L-glutamate (R00259, EC 2.3.1.1). Catalysed by amino-acid N-acetyltransferase: F5544_31580; glutamate N-acetyltransferase / amino-acid N-acetyltransferase: argJ (F5544_16630); N-acetylglutamate synthase: F5544_42185.
Step 2: N-Acetyl-L-glutamate => N-Acetyl-L-glutamate 5-phosphate. ATP + N-Acetyl-L-glutamate <=> ADP + N-Acetyl-L-glutamate 5-phosphate (R02649, EC 2.7.2.8). Catalysed by acetylglutamate kinase: argB (F5544_16635).
Step 3: N-Acetyl-L-glutamate 5-phosphate => N-Acetyl-L-glutamate 5-semialdehyde. N-Acetyl-L-glutamate 5-semialdehyde + Orthophosphate + NADP+ <=> N-Acetyl-L-glutamate 5-phosphate + NADPH + H+ (R03443, EC 1.2.1.38). Catalysed by N-acetyl-gamma-glutamyl-phosphate reductase: F5544_16625.
Step 4: N-Acetyl-L-glutamate 5-semialdehyde => N-Acetylornithine. N-Acetylornithine + 2-Oxoglutarate <=> N-Acetyl-L-glutamate 5-semialdehyde + L-Glutamate (R02283, EC 2.6.1.11). Catalysed by acetylornithine/N-succinyldiaminopimelate aminotransferase: F5544_16640.
Step 5: N-Acetylornithine => L-Ornithine. N-Acetylornithine + L-Glutamate <=> L-Ornithine + N-Acetyl-L-glutamate (R02282, EC 2.3.1.35). Catalysed by glutamate N-acetyltransferase / amino-acid N-acetyltransferase: argJ.

## Pentose phosphate pathway, non-oxidative phase, fructose-6P => ribose-5P (module M00007, complete in this genome)
Step 1: D-Fructose 6-phosphate + D-Glyceraldehyde 3-phosphate <=> D-Erythrose 4-phosphate + D-Xylulose 5-phosphate (R01067, EC 2.2.1.1). Catalysed by transketolase: F5544_27585.
Step 2: D-Erythrose 4-phosphate + D-Fructose 6-phosphate <=> Sedoheptulose 7-phosphate + D-Glyceraldehyde 3-phosphate. Sedoheptulose 7-phosphate + D-Glyceraldehyde 3-phosphate <=> D-Erythrose 4-phosphate + D-Fructose 6-phosphate (R08575, EC 2.2.1.2). Catalysed by transaldolase: tal (F5544_27590), F5544_30070.
Step 3: Sedoheptulose 7-phosphate + D-Glyceraldehyde 3-phosphate <=> D-Ribose 5-phosphate + D-Xylulose 5-phosphate (R01641, EC 2.2.1.1). Catalysed by transketolase: F5544_27585.
Step 4: D-Xylulose 5-phosphate <=> D-Ribulose 5-phosphate. D-Ribulose 5-phosphate <=> D-Xylulose 5-phosphate (R01529, EC 5.1.3.1). Catalysed by ribulose-phosphate 3-epimerase: rpe (F5544_27780).
Step 5: D-Ribulose 5-phosphate <=> D-Ribose 5-phosphate. D-Ribose 5-phosphate <=> D-Ribulose 5-phosphate (R01056, EC 5.3.1.6). Catalysed by ribose 5-phosphate isomerase B: F5544_11345, F5544_42550.

## Serine biosynthesis, glycerate-3P => serine (module M00020, complete in this genome)
Step 1: 3-Phospho-D-glycerate <=> 3-Phosphonooxypyruvate. 3-Phospho-D-glycerate + NAD+ <=> 3-Phosphonooxypyruvate + NADH + H+ (R01513, EC 1.1.1.95). Catalysed by D-3-phosphoglycerate dehydrogenase / 2-oxoglutarate reductase: F5544_34320.
Step 2: 3-Phosphonooxypyruvate <=> O-Phospho-L-serine. O-Phospho-L-serine + 2-Oxoglutarate <=> 3-Phosphonooxypyruvate + L-Glutamate (R04173, EC 2.6.1.52). Catalysed by phosphoserine aminotransferase: F5544_03620.
Step 3: O-Phospho-L-serine => L-Serine. O-Phospho-L-serine + H2O <=> L-Serine + Orthophosphate (R00582, EC 3.1.3.3). Catalysed by phosphoserine phosphatase: F5544_04070, serB (F5544_34860).

## Citrate cycle, first carbon oxidation, oxaloacetate => 2-oxoglutarate (module M00010, complete in this genome)
Step 1: Oxaloacetate + Acetyl-CoA => Citrate. Citrate + CoA <=> Acetyl-CoA + H2O + Oxaloacetate (R00351, EC 2.3.3.1). Catalysed by citrate synthase: F5544_03635, F5544_03650, F5544_04085.
Step 2: Citrate => Isocitrate. Citrate <=> cis-Aconitate + H2O (R01325, EC 4.2.1.3). Catalysed by aconitate hydratase: F5544_13370, acnA (F5544_27340). Then: Isocitrate <=> cis-Aconitate + H2O (R01900, EC 4.2.1.3). Catalysed by aconitate hydratase: F5544_13370, acnA. Alternatively: Citrate <=> Isocitrate (R01324, EC 4.2.1.3). Catalysed by aconitate hydratase: F5544_13370, acnA.
Step 3: Isocitrate => 2-Oxoglutarate. Isocitrate + NADP+ <=> Oxalosuccinate + NADPH + H+ (R01899, EC 1.1.1.42). Catalysed by isocitrate dehydrogenase: F5544_06130. Then: Oxalosuccinate <=> 2-Oxoglutarate + CO2 (R00268, EC 1.1.1.42). Catalysed by isocitrate dehydrogenase: F5544_06130. Alternatively: Isocitrate + NADP+ <=> 2-Oxoglutarate + CO2 + NADPH + H+ (R00267, EC 1.1.1.42). Catalysed by isocitrate dehydrogenase: F5544_06130.

## Proline biosynthesis, glutamate => proline (module M00015, complete in this genome)
Step 1: L-Glutamate => L-Glutamyl 5-phosphate. ATP + L-Glutamate <=> ADP + L-Glutamyl 5-phosphate (R00239, EC 2.7.2.11). Catalysed by glutamate 5-kinase: F5544_11630.
Step 2: L-Glutamyl 5-phosphate => L-Glutamate 5-semialdehyde. L-Glutamate 5-semialdehyde + Orthophosphate + NADP+ <=> L-Glutamyl 5-phosphate + NADPH + H+ (R03313, EC 1.2.1.41). Catalysed by glutamate-5-semialdehyde dehydrogenase: F5544_11795.
Step 3: L-Glutamate 5-semialdehyde => (S)-1-Pyrroline-5-carboxylate. L-Glutamate 5-semialdehyde <=> (S)-1-Pyrroline-5-carboxylate + H2O (R03314). Non-enzymatic.
Step 4: (S)-1-Pyrroline-5-carboxylate => L-Proline. L-Proline + NADP+ <=> (S)-1-Pyrroline-5-carboxylate + NADPH + H+ (R01251, EC 1.5.1.2). Catalysed by pyrroline-5-carboxylate reductase: F5544_41365.

## Arginine biosynthesis, ornithine => arginine (module M00844, complete in this genome)
Step 1: Carbamoyl phosphate + L-Ornithine => L-Citrulline. Carbamoyl phosphate + L-Ornithine <=> Orthophosphate + L-Citrulline (R01398, EC 2.1.3.3). Catalysed by ornithine carbamoyltransferase: argF (F5544_16645).
Step 2: L-Citrulline + L-Aspartate => N-(L-Arginino)succinate. ATP + L-Citrulline + L-Aspartate <=> AMP + Diphosphate + N-(L-Arginino)succinate (R01954, EC 6.3.4.5). Catalysed by argininosuccinate synthase: F5544_16760.
Step 3: N-(L-Arginino)succinate => L-Arginine + Fumarate. N-(L-Arginino)succinate <=> Fumarate + L-Arginine (R01086, EC 4.3.2.1). Catalysed by argininosuccinate lyase: argH (F5544_16770).

## Methionine biosynthesis, aspartate => homoserine => methionine (module M00017, partly present)
Step 1: L-Aspartate => 4-Phospho-L-aspartate. Reaction R00480 (F5544_01770), as in step 1 of module M00016.
Step 2: 4-Phospho-L-aspartate => L-Aspartate 4-semialdehyde. Reaction R02291 (F5544_01775), as in step 2 of module M00016.
Step 3: L-Aspartate 4-semialdehyde => L-Homoserine. Reaction R01773 (F5544_07470), as in step 3 of module M00018. Alternatively: Reaction R01775 (F5544_07470), as in step 3 of module M00018.
Step 4: L-Homoserine => O-Succinyl-L-homoserine. Succinyl-CoA + L-Homoserine <=> CoA + O-Succinyl-L-homoserine (R01777, EC 2.3.1.46). Catalysed by homoserine O-acetyltransferase/O-succinyltransferase: F5544_06105, F5544_25510.
Step 5: O-Succinyl-L-homoserine => L-Cystathionine. O-Succinyl-L-homoserine + L-Cysteine <=> L-Cystathionine + Succinate (R03260, EC 2.5.1.48). Catalysed by cystathionine gamma-synthase: F5544_38855.
Step 6: From the product of step 3: L-Homoserine => O-Phospho-L-homoserine. Reaction R01771 (F5544_07480), as in step 4 of module M00018.
Step 7: O-Phospho-L-homoserine => L-Cystathionine. Reaction R13363.
Step 8: L-Cystathionine => L-Homocysteine. Reaction R01286.
Step 9: L-Homocysteine => L-Methionine. 5-Methyltetrahydrofolate + L-Homocysteine <=> Tetrahydrofolate + L-Methionine (R00946, EC 2.1.1.13). Catalysed by 5-methyltetrahydrofolate--homocysteine methyltransferase: F5544_26780, F5544_26785. Alternatively: 5-Methyltetrahydropteroyltri-L-glutamate + L-Homocysteine <=> Tetrahydropteroyltri-L-glutamate + L-Methionine (R04405, EC 2.1.1.14). Catalysed by 5-methyltetrahydropteroyltriglutamate--homocysteine methyltransferase: metE (F5544_34105), metE (F5544_41660).

## Shikimate pathway, phosphoenolpyruvate + erythrose-4P => chorismate (module M00022, partly present)
Step 1: Phosphoenolpyruvate + D-Erythrose 4-phosphate => 2-Dehydro-3-deoxy-D-arabino-heptonate 7-phosphate. Phosphoenolpyruvate + D-Erythrose 4-phosphate + H2O <=> 2-Dehydro-3-deoxy-D-arabino-heptonate 7-phosphate + Orthophosphate (R01826, EC 2.5.1.54). Catalysed by 3-deoxy-7-phosphoheptulonate synthase: F5544_03450, F5544_15090, F5544_33415.
Step 2: 2-Dehydro-3-deoxy-D-arabino-heptonate 7-phosphate => 3-Dehydroquinate. 2-Dehydro-3-deoxy-D-arabino-heptonate 7-phosphate <=> 3-Dehydroquinate + Orthophosphate (R03083, EC 4.2.3.4). Catalysed by 3-dehydroquinate synthase: F5544_28040; shikimate kinase / 3-dehydroquinate synthase: F5544_28035.
Step 3: 3-Dehydroquinate => 3-Dehydroshikimate. 3-Dehydroquinate <=> 3-Dehydroshikimate + H2O (R03084, EC 4.2.1.10). Catalysed by 3-dehydroquinate dehydratase II: aroQ (F5544_44320).
Step 4: 3-Dehydroshikimate => Shikimate. Reaction R02413.
Step 5: Shikimate => Shikimate 3-phosphate. ATP + Shikimate <=> ADP + Shikimate 3-phosphate (R02412, EC 2.7.1.71). Catalysed by shikimate kinase / 3-dehydroquinate synthase: F5544_28035.
Step 6: Shikimate 3-phosphate => 5-O-(1-Carboxyvinyl)-3-phosphoshikimate. Phosphoenolpyruvate + Shikimate 3-phosphate <=> Orthophosphate + 5-O-(1-Carboxyvinyl)-3-phosphoshikimate (R03460, EC 2.5.1.19). Catalysed by 3-phosphoshikimate 1-carboxyvinyltransferase: aroA (F5544_36860).
Step 7: 5-O-(1-Carboxyvinyl)-3-phosphoshikimate => Chorismate. 5-O-(1-Carboxyvinyl)-3-phosphoshikimate <=> Chorismate + Orthophosphate (R01714, EC 4.2.3.5). Catalysed by chorismate synthase: aroC (F5544_28030).

## Tryptophan biosynthesis, chorismate => tryptophan (module M00023, partly present)
Step 1: Chorismate => Anthranilate. Chorismate + Ammonia <=> Anthranilate + Pyruvate + H2O (R00985, EC 4.1.3.27). Catalysed by anthranilate synthase component I: F5544_15925. Alternatively: Chorismate + L-Glutamine <=> Anthranilate + Pyruvate + L-Glutamate (R00986, EC 4.1.3.27). Catalysed by anthranilate synthase component I: F5544_15925.
Step 2: Anthranilate => N-(5-Phospho-D-ribosyl)anthranilate. N-(5-Phospho-D-ribosyl)anthranilate + Diphosphate <=> Anthranilate + 5-Phospho-alpha-D-ribose 1-diphosphate (R01073, EC 2.4.2.18). Catalysed by anthranilate phosphoribosyltransferase: trpD (F5544_15055).
Step 3: N-(5-Phospho-D-ribosyl)anthranilate <=> 1-(2-Carboxyphenylamino)-1-deoxy-D-ribulose 5-phosphate (R03509, EC 5.3.1.24). Catalysed by phosphoribosyl isomerase A: priA.
Step 4: 1-(2-Carboxyphenylamino)-1-deoxy-D-ribulose 5-phosphate => Indoleglycerol phosphate. 1-(2-Carboxyphenylamino)-1-deoxy-D-ribulose 5-phosphate <=> Indoleglycerol phosphate + CO2 + H2O (R03508, EC 4.1.1.48). Catalysed by indole-3-glycerol phosphate synthase: trpC (F5544_15935).
Step 5: Indoleglycerol phosphate => L-Tryptophan. L-Serine + Indoleglycerol phosphate <=> L-Tryptophan + D-Glyceraldehyde 3-phosphate + H2O (R02722, EC 4.2.1.20). Catalysed by tryptophan synthase alpha chain: F5544_15945; tryptophan synthase beta chain: trpB (F5544_15940); tryptophan synthase beta chain: F5544_14165, F5544_18585.

## Phenylalanine biosynthesis, chorismate => phenylpyruvate => phenylalanine (module M00024, partly present)
Step 1: Chorismate <=> Prephenate (R01715, EC 5.4.99.5). Catalysed by chorismate mutase: aroQ (F5544_00360), F5544_40230.
Step 2: Prephenate => Phenylpyruvate. Prephenate <=> Phenylpyruvate + H2O + CO2 (R01373, EC 4.2.1.51, 4.2.1.91). Catalysed by cyclohexadienyl dehydratase: F5544_26140; prephenate dehydratase: pheA (F5544_00550).
Step 3: Phenylpyruvate => L-Phenylalanine. L-Phenylalanine + 2-Oxoglutarate <=> Phenylpyruvate + L-Glutamate (R00694, EC 2.6.1.1, 2.6.1.9). Catalysed by aspartate aminotransferase: F5544_23995; histidinol-phosphate aminotransferase: hisC, F5544_14520, F5544_15860, F5544_21405, F5544_24260, F5544_44445; aspartate aminotransferase: F5544_09880.

## Tyrosine biosynthesis, chorismate => HPP => tyrosine (module M00025, partly present)
Step 1: Chorismate => Prephenate. Reaction R01715 (aroQ, F5544_40230), as in step 1 of module M00024.
Step 2: Prephenate => 3-(4-Hydroxyphenyl)pyruvate. Prephenate + NAD+ <=> 3-(4-Hydroxyphenyl)pyruvate + CO2 + NADH + H+ (R01728, EC 1.3.1.12). Catalysed by prephenate dehydrogenase: F5544_01185.
Step 3: 3-(4-Hydroxyphenyl)pyruvate => L-Tyrosine. L-Tyrosine + 2-Oxoglutarate <=> 3-(4-Hydroxyphenyl)pyruvate + L-Glutamate (R00734, EC 2.6.1.1, 2.6.1.9). Catalysed by aspartate aminotransferase: F5544_23995; histidinol-phosphate aminotransferase: hisC, F5544_14520, F5544_15860, F5544_21405, F5544_24260, F5544_44445; aspartate aminotransferase: F5544_09880.

## Isoleucine biosynthesis, pyruvate => 2-oxobutanoate (module M00535, partly present)
Step 1: Pyruvate => (R)-2-Methylmalate. Reaction R07399.
Step 2: (R)-2-Methylmalate => 2-Methylmaleate. (R)-2-Methylmalate <=> 2-Methylmaleate + H2O (R03896, EC 4.2.1.35). Catalysed by 3-isopropylmalate/(R)-2-methylmalate dehydratase large subunit: leuC (F5544_34260); 3-isopropylmalate/(R)-2-methylmalate dehydratase small subunit: leuD (F5544_34255).
Step 3: 2-Methylmaleate => D-erythro-3-Methylmalate. 2-Methylmaleate + H2O <=> D-erythro-3-Methylmalate (R03898, EC 4.2.1.35). Catalysed by 3-isopropylmalate/(R)-2-methylmalate dehydratase large subunit: leuC; 3-isopropylmalate/(R)-2-methylmalate dehydratase small subunit: leuD.
Step 4: D-erythro-3-Methylmalate => 2-Oxobutanoate. 2-Oxobutanoate + CO2 + NADH + H+ <=> D-erythro-3-Methylmalate + NAD+ (R00994, EC 1.1.1.85). Catalysed by 3-isopropylmalate dehydrogenase: F5544_16085, F5544_34315.

## Formaldehyde assimilation, ribulose monophosphate pathway (module M00345, partly present)
Step 1: D-Ribulose 5-phosphate + Formaldehyde <=> D-arabino-Hex-3-ulose 6-phosphate. Reaction R05338.
Step 2: D-arabino-Hex-3-ulose 6-phosphate <=> D-Fructose 6-phosphate. Reaction R05339.
Step 3: D-Fructose 6-phosphate <=> D-Fructose 1,6-bisphosphate. ATP + D-Fructose 6-phosphate <=> ADP + D-Fructose 1,6-bisphosphate (R00756, EC 2.7.1.11). Catalysed by 6-phosphofructokinase 2: F5544_23340; ATP-dependent phosphofructokinase / diphosphate-dependent phosphofructokinase: F5544_34575.
Step 4: D-Fructose 1,6-bisphosphate <=> D-Glyceraldehyde 3-phosphate. D-Fructose 1,6-bisphosphate <=> Glycerone phosphate + D-Glyceraldehyde 3-phosphate (R01068, EC 4.1.2.13). Catalysed by fructose-bisphosphate aldolase, class II: F5544_41815, fbaA (F5544_42730).

## Further reactions
- L-Threonine => 2-Oxobutanoate. L-Threonine <=> 2-Oxobutanoate + Ammonia (R00996, EC 4.3.1.19). Catalysed by threonine dehydratase: F5544_11105, F5544_11130, F5544_12035, ilvA (F5544_15580), F5544_16810.
- L-Methionine => S-Adenosyl-L-methionine. Orthophosphate + Diphosphate + S-Adenosyl-L-methionine <=> ATP + L-Methionine + H2O (R00177, EC 2.5.1.6). Catalysed by S-adenosylmethionine synthetase: F5544_27870.
- L-Arginine => L-Ornithine + Urea. L-Arginine + H2O <=> L-Ornithine + Urea (R00551, EC 3.5.3.1). Catalysed by arginase: F5544_22585.
- L-Arogenate => L-Phenylalanine. L-Arogenate <=> L-Phenylalanine + H2O + CO2 (R00691, EC 4.2.1.51, 4.2.1.91). Catalysed by cyclohexadienyl dehydratase: F5544_26140; prephenate dehydratase: pheA.
- O-Acetyl-L-serine + Hydrogen sulfide => L-Cysteine. O-Acetyl-L-serine + Hydrogen sulfide <=> L-Cysteine + Acetate (R00897, EC 2.5.1.47). Catalysed by cysteine synthase: F5544_41195.
- L-Serine + L-Homocysteine => L-Cystathionine. L-Serine + L-Homocysteine <=> L-Cystathionine + H2O (R01290, EC 4.2.1.22). Catalysed by cystathionine beta-synthase: F5544_38915, F5544_39365.
- D-Ribose 5-phosphate => 5-Phospho-alpha-D-ribose 1-diphosphate. ATP + D-Ribose 5-phosphate <=> AMP + 5-Phospho-alpha-D-ribose 1-diphosphate (R01049, EC 2.7.6.1). Catalysed by ribose-phosphate pyrophosphokinase: F5544_39465.
- L-Aspartate 4-semialdehyde => L-2,4-Diaminobutanoate. L-Glutamate + L-Aspartate 4-semialdehyde <=> 2-Oxoglutarate + L-2,4-Diaminobutanoate (R06977, EC 2.6.1.76). Catalysed by diaminobutyrate-2-oxoglutarate transaminase: ectB (F5544_23690), F5544_31170.
- Pyruvate => Oxaloacetate. ATP + Pyruvate + HCO3- <=> ADP + Orthophosphate + Oxaloacetate (R00344, EC 6.4.1.1). Catalysed by pyruvate carboxylase: F5544_34090.
- 3-Methyl-2-oxobutanoic acid => alpha-Isopropylmalate. alpha-Isopropylmalate + CoA <=> Acetyl-CoA + 3-Methyl-2-oxobutanoic acid + H2O (R01213, EC 2.3.3.13). Catalysed by 2-isopropylmalate synthase: leuA (F5544_01685), F5544_20150.
- alpha-Isopropylmalate => (2R,3S)-3-Isopropylmalate. (2R,3S)-3-Isopropylmalate <=> alpha-Isopropylmalate (R10170, EC 4.2.1.33). Catalysed by 3-isopropylmalate/(R)-2-methylmalate dehydratase large subunit: leuC; 3-isopropylmalate/(R)-2-methylmalate dehydratase small subunit: leuD.
- (2R,3S)-3-Isopropylmalate => 4-Methyl-2-oxopentanoate. (2R,3S)-3-Isopropylmalate + NAD+ <=> 4-Methyl-2-oxopentanoate + CO2 + NADH + H+ (R10052, EC 1.1.1.85). Catalysed by 3-isopropylmalate dehydrogenase: F5544_16085, F5544_34315.
- L-Aspartate <=> Oxaloacetate. L-Aspartate + 2-Oxoglutarate <=> Oxaloacetate + L-Glutamate (R00355, EC 2.6.1.1). Catalysed by aspartate aminotransferase: F5544_23995; aspartate aminotransferase: F5544_09880.
- L-Aspartate => L-Asparagine. ATP + L-Aspartate + L-Glutamine + H2O <=> AMP + Diphosphate + L-Asparagine + L-Glutamate (R00578, EC 6.3.5.4). Catalysed by asparagine synthase (glutamine-hydrolysing): asnB (F5544_00690), asnB (F5544_08745), asnB (F5544_10645), F5544_12850, asnB (F5544_14940), asnB (F5544_18640), F5544_31515.
- L-Glutamate => L-Glutamine. ATP + L-Glutamate + Ammonia <=> ADP + Orthophosphate + L-Glutamine (R00253, EC 6.3.1.2). Catalysed by glutamine synthetase: F5544_11785, F5544_14715, glnA (F5544_14780), glnA (F5544_26500), F5544_31140, F5544_35175.
- L-Glutamine => L-Glutamate. 2 L-Glutamate + NADP+ <=> L-Glutamine + 2-Oxoglutarate + NADPH + H+ (R00114, EC 1.4.1.13). Catalysed by glutamate synthase (NADPH) large chain: gltB (F5544_00365); glutamate synthase (NADPH) small chain: gltD (F5544_00370).
- L-Threonine <=> Glycine. L-Threonine <=> Glycine + Acetaldehyde (R00751, EC 4.1.2.48). Catalysed by threonine aldolase: F5544_19645.
- Glycine <=> L-Serine. 5,10-Methylenetetrahydrofolate + Glycine + H2O <=> Tetrahydrofolate + L-Serine (R00945, EC 2.1.2.1). Catalysed by glycine hydroxymethyltransferase: F5544_24835, F5544_38415.
- L-Serine => Pyruvate. L-Serine <=> Pyruvate + Ammonia (R00220, EC 4.3.1.17, 4.3.1.19). Catalysed by L-serine dehydratase: F5544_24830; threonine dehydratase: F5544_11105, F5544_11130, F5544_12035, ilvA, F5544_16810.
- 2-Oxoglutarate <=> L-Glutamate. L-Alanine + 2-Oxoglutarate <=> Pyruvate + L-Glutamate (R00258, EC 2.6.1.2). Catalysed by alanine-synthesizing transaminase: F5544_43045.
- (S)-1-Pyrroline-5-carboxylate => L-Proline. L-Proline + NAD+ <=> (S)-1-Pyrroline-5-carboxylate + NADH + H+ (R01248, EC 1.5.1.2). Catalysed by pyrroline-5-carboxylate reductase: F5544_41365.
- O-Phospho-L-serine => L-Cysteine. O-Phospho-L-serine + Hydrogen sulfide <=> L-Cysteine + Orthophosphate (R07274, EC 2.5.1.47). Catalysed by cysteine synthase: F5544_41195.
- L-Phenylalanine => L-Tyrosine. Tetrahydrobiopterin + L-Phenylalanine + Oxygen <=> Dihydrobiopterin + L-Tyrosine + H2O (R01795, EC 1.14.16.1). Catalysed by phenylalanine-4-hydroxylase: F5544_06320.
- L-Histidinol => L-Histidine. L-Histidinol + 2 NAD+ + H2O <=> L-Histidine + 2 NADH + 2 H+ (R01158, EC 1.1.1.23). Catalysed by histidinol dehydrogenase: hisD.
- L-Leucine <=> 4-Methyl-2-oxopentanoate. L-Leucine + 2-Oxoglutarate <=> 4-Methyl-2-oxopentanoate + L-Glutamate (R01090, EC 2.6.1.42). Catalysed by branched-chain amino acid aminotransferase: F5544_10515, F5544_14885.

## Modules complete in this genome
- Valine/isoleucine biosynthesis, pyruvate => valine / 2-oxobutanoate => isoleucine (M00019)
- Serine biosynthesis, glycerate-3P => serine (M00020)
- Histidine biosynthesis, PRPP => histidine (M00026)
- Ornithine biosynthesis, glutamate => ornithine (M00028)
- Ectoine biosynthesis, aspartate => ectoine (M00033)
- Citrate cycle, first carbon oxidation, oxaloacetate => 2-oxoglutarate (M00010)
- Glycolysis, core module involving three-carbon compounds (M00002)
- PRPP biosynthesis, ribose-5P => PRPP (M00005)
- Pentose phosphate pathway, non-oxidative phase, fructose-6P => ribose-5P (M00007)
- Proline biosynthesis, glutamate => proline (M00015)
- Lysine biosynthesis, succinyl-DAP pathway, aspartate => lysine (M00016)
- Threonine biosynthesis, aspartate => homoserine => threonine (M00018)
- Isoleucine biosynthesis, threonine => 2-oxobutanoate => isoleucine (M00570)
- Leucine biosynthesis, 2-oxoisovalerate => 2-oxoisocaproate (M00432)
- Arginine biosynthesis, ornithine => arginine (M00844)
